AGORA2 Staphylococcus aureus ST228 10388: Lysine metabolism
Organism: Staphylococcus aureus ST228 10388
8 reactions and 9 genes.

- L-Aspartate 4-semialdehyde + Pyruvate ⇌ 4-hydroxy-tetrahydrodipicolinate + H2O + H+ in the cytosol. 4-hydroxy-tetrahydrodipicolinate synthase, encoded by 1075076.3.1260.peg.
- 4-hydroxy-tetrahydrodipicolinate + H+ + NADH ⇌ H2O + NAD+ + 2,3,4,5-Tetrahydrodipicolinate in the cytosol. 4-hydroxy-tetrahydrodipicolinate reductase, encoded by 1075076.3.1261.peg.
- L-glutamate + H2O + H+ + 2,3,4,5-Tetrahydrodipicolinate → LL-2,6-Diaminoheptanedioate + 2-Oxoglutarate in the cytosol. L,L-diaminopimelate aminotransferase (irreversible), encoded by 1075076.3.1262.peg.
- LL-2,6-Diaminoheptanedioate ⇌ meso-2,6-Diaminoheptanedioate in the cytosol. diaminopimelate epimerase (EC 5.1.1.7), encoded by Staphylococcus_aureus_ST228_10388__.RAST.CDS.1266.
- meso-2,6-Diaminoheptanedioate + H+ → CO2 + L-lysine in the cytosol. diaminopimelate decarboxylase (EC 4.1.1.20), encoded by 1075076.3.1199_21.peg or 1075076.3.1543_21.peg.
- H+ + L-lysine → 1,5-Diaminopentane + CO2 in the cytosol. lysine decarboxylase (EC 4.1.1.18), encoded by Staphylococcus_aureus_ST228_10388__.RAST.CDS.428.
- 2-Oxoglutarate + N6-Acetyl-LL-2,6-diaminoheptanedioate ⇌ N Acetyl L 2 amino 6 oxopimelate + L-glutamate in the cytosol. Acetyl-L,L-diaminopimelate aminotransferase (EC 2.6.1.-), encoded by 1075076.3.1263.peg.
- H2O + N6-Acetyl-LL-2,6-diaminoheptanedioate → LL-2,6-Diaminoheptanedioate + Acetate in the cytosol. N-acetyl-L,L-diaminopimelate deacetylase irreversible, encoded by 1075076.3.1264_18.peg.

Genes: 1075076.3.1262.peg, 1075076.3.1261.peg, 1075076.3.1260.peg, 1075076.3.1263.peg, 1075076.3.1264_18.peg, 1075076.3.1199_21.peg, 1075076.3.1543_21.peg, Staphylococcus_aureus_ST228_10388__.RAST.CDS.1266, Staphylococcus_aureus_ST228_10388__.RAST.CDS.428